Energy Production and Conversion in an organism or community that the file does not name
Subsystem of P1_A3 (Mvgnu/glyclact), a genome-scale metabolic model of an organism or community that the file does not name. It holds 8 reactions and 9 genes.
The model file names no subsystems; reactions are grouped by the subsystem or pathway that their identifiers have in BiGG, VMH, KEGG or MetaCyc, so a group may be only a fragment of its pathway.

- Acetate + ATP + CoA → Acetyl-CoA + AMP + Diphosphate in the cytosol. Acetyl-CoA synthetase, encoded by LPDLLENK_00383.
- FADH2 + Menaquinone 7 → FAD + Menaquinol 7 in the cytosol. FADH2 dehydrogenase (menaquinone 7 as acceptor), encoded by LPDLLENK_01143 and LPDLLENK_02347.
- Isocitrate + NADP+ ⇌ H+ + NADPH + Oxalosuccinate in the cytosol. Isocitrate:NADP+ oxidoreductase (decarboxylating), encoded by LPDLLENK_00436.
- H+ + Oxalosuccinate → 2-Oxoglutarate + CO2 in the cytosol. Oxalosuccinate carboxy-lyase (2-oxoglutarate-forming), encoded by LPDLLENK_00436.
- L-Lactate + Menaquinone 7 → Menaquinol 7 + Pyruvate in the cytosol. Lactate-quinone oxidoreductase, encoded by LPDLLENK_02447.
- H+ + Pyruvate + Thiamine diphosphate → CO2 + Hydroxy ethyl Thiamin diphosphate in the cytosol. Acetolactate synthase (EC 2.2.1.6), encoded by LPDLLENK_03622 and LPDLLENK_03623.
- L-Malate + Menaquinone 7 → Menaquinol 7 + Oxaloacetate in the cytosol. Malate dehydrogenase (menaquinone 7 as acceptor), encoded by LPDLLENK_02447.
- FAD + 2 H+ + Menaquinone 7 + Succinate → FADH2 + Fumarate + Menaquinol 7 in the cytosol. Succinate dehydrogenase dehydrogenase (menaquinone 8 as acceptor), encoded by LPDLLENK_00513 and LPDLLENK_00514.

Genes: LPDLLENK_03622, LPDLLENK_03623, LPDLLENK_00383, LPDLLENK_01143, LPDLLENK_02347, LPDLLENK_00436, LPDLLENK_02447, LPDLLENK_00513, LPDLLENK_00514